Integrated stress response (ISR) signaling pathway - Campylobacter jejuni 32488
KEGG pathway cjz04156
Organism: Campylobacter jejuni 32488 (Prokaryotes > Bacteria > Campylobacterota > Campylobacter)
Derived from the reference map by orthology, which does not show that the pathway is active here.
Class: Cellular Processes > Cell growth and death

Genes:
- M635_06955: heat shock protein Hsp90 [K04079]
- M635_02100: tRNA-Met [K14230]
- M635_04270: tRNA-Met [K14230]
- M635_07215: tRNA-Met [K14230]
- dnaK (M635_08080): molecular chaperone DnaK [K04043]
- groEL (M635_01795): molecular chaperone GroEL [K04077; EC 5.6.1.7]
